Peptidoglycan biosynthesis in Salmonella enterica subsp. enterica serovar Javiana str. CFSAN001992
Subsystem of Path2Models BMID000000142227, a genome-scale metabolic model of Salmonella enterica subsp. enterica serovar Javiana str. CFSAN001992. It holds 14 reactions and 23 genes.
The model assigns no subsystems; reactions are grouped by the KEGG pathway of their KEGG reaction, so a group may be only a fragment of its pathway. Arrows are two-way because the pipeline did not curate directions.

- H(+) + UDP-N-acetylmuramoyl-L-alanyl-D-glutamyl-6-carboxy-L-lysyl-D-alanyl-D-alanine + ADP + phosphate ⇌ UDP-N-acetylmuramoyl-L-alanyl-D-gamma-glutamyl-meso-2,6-diaminoheptanedioate(4-) + ATP + D-alanyl-D-alanine in the intracellular. UDP-N-acetylmuramoyl-L-alanyl-D-glutamyl-meso-2,6-diaminoheptanedioate:D-alanyl-D-alanine ligase(ADP-forming) (EC 6.3.2.10, 6.3.2.15), encoded by CFSAN001992_10385 or MetaCyc_GH9O_157_MONOMER.
- H(+) + D-alanyl-D-alanine + ADP + phosphate ⇌ 2 D-alanine zwitterion + ATP in the intracellular. D-alanine:D-alanine ligase (ADP-forming) (EC 6.3.2.4), encoded by CFSAN001992_09295 or CFSAN001992_10355 or MetaCyc_GH9O_163_MONOMER or MetaCyc_GH9O_3205_MONOMER.
- H(+) + ADP + UDP-N-acetyl-alpha-D-muramoyl-L-alanyl-gamma-D-glutamyl-L-lysyl-D-alanyl-D-alanine + phosphate ⇌ ATP + D-alanyl-D-alanine + UDP-N-acetylmuramoyl-L-alanyl-D-gamma-glutamyl-L-lysine(3-) in the intracellular. UDP-N-acetylmuramoyl-L-alanyl-D-glutamyl-L-lysine:alanyl-D-alanine ligase (ADP-forming) (EC 6.3.2.10), encoded by CFSAN001992_10385.
- H(+) + UDP-N-acetylmuramoyl-L-alanyl-D-gamma-glutamyl-meso-2,6-diaminoheptanedioate(4-) + ADP + phosphate ⇌ ATP + meso-2,6-diaminopimelic acid dizwitterion + UDP-N-acetylmuramoyl-L-alanyl-D-glutamate(4-) in the intracellular. UDP-N-acetylmuramoyl-L-alanyl-D-glutamate:(L)-meso-2,6-diaminoheptanedioate gamma-ligase (ADP-forming) (EC 6.3.2.13), encoded by CFSAN001992_10390 or MetaCyc_GH9O_156_MONOMER.
- H(+) + ADP + phosphate + UDP-N-acetylmuramoyl-L-alanyl-D-glutamate(4-) ⇌ UDP-N-acetylmuramoyl-L-alaninate(3-) + ATP + D-glutamate in the intracellular. UDP-N-acetylmuramoyl-L-alanine:D-glutamate ligase(ADP-forming) (EC 6.3.2.9), encoded by CFSAN001992_10375 or MetaCyc_GH9O_159_MONOMER.
- H(+) + UDP-N-acetylmuramoyl-L-alaninate(3-) + ADP + phosphate ⇌ ATP + L-alanine zwitterion + UDP-N-acetyl-alpha-D-muramate in the intracellular. UDP-N-acetylmuramate:L-alanine ligase (ADP-forming) (EC 6.3.2.8), encoded by CFSAN001992_10360 or MetaCyc_GH9O_162_MONOMER.
- H(+) + NADH(2-) + UDP-N-acetyl-3-O-(1-carboxylatovinyl)-alpha-D-glucosamine ⇌ UDP-N-acetyl-alpha-D-muramate + NAD(+) in the intracellular. UDP-N-acetylmuramate:NADP+ oxidoreductase (EC 1.1.1.158), encoded by CFSAN001992_13035.
- H(+) + UDP-N-acetyl-3-O-(1-carboxylatovinyl)-alpha-D-glucosamine + NADPH ⇌ NADP(+) + UDP-N-acetyl-alpha-D-muramate in the intracellular. UDP-N-acetylmuramate:NADP+ oxidoreductase (EC 1.1.1.158), encoded by CFSAN001992_13035 or MetaCyc_GH9O_5114_MONOMER.
- H2O + Undecaprenyl diphosphate ⇌ H(+) + ditrans,octacis-undecaprenyl phosphate + phosphate in the intracellular. undecaprenyl-diphosphate phosphohydrolase (EC 3.6.1.27), encoded by CFSAN001992_17510 or MetaCyc_GH9O_2623_MONOMER or MetaCyc_GH9O_3990_MONOMER.
- undecaprenyldiphosphonato-N-acetylmuramoyl-L-alanyl-D-gamma-glutamyl-L-lysyl-D-alanyl-D-alanine + UMP(2-) ⇌ UDP-N-acetyl-alpha-D-muramoyl-L-alanyl-gamma-D-glutamyl-L-lysyl-D-alanyl-D-alanine + ditrans,octacis-undecaprenyl phosphate in the intracellular. UDPMurAc(oyl-L-Ala-D-gamma-Glu-L-Lys-D-Ala-D-Ala):undecaprenyl-phosphate phospho-N-acetylmuramoyl-pentapeptide-transferase (EC 2.7.8.13), encoded by CFSAN001992_10380.
- UDP-N-acetylmuramoyl-L-alanyl-D-glutamyl-6-carboxy-L-lysyl-D-alanyl-D-alanine + ditrans,octacis-undecaprenyl phosphate ⇌ N-acetylmuramoyl-L-alanyl-D-glutamyl-meso-2,6-diaminopimelyl-D-alanyl-D-alanine-diphosphoundecaprenol + UMP(2-) in the intracellular. UDP-N-acetylmuramoyl-L-alanyl-gamma-D-glutamyl-meso-2,6-diaminopimeloyl-D-alanyl-D-alanine:undecaprenyl-phosphate phospho-N-acetylmuramoyl-pentapeptide-transferase (EC 2.7.8.13), encoded by CFSAN001992_10380 or MetaCyc_GH9O_158_MONOMER.
- H(+) + N-acetylmuramoyl-L-alanyl-D-glutamyl-meso-2,6-diaminopimelyl-D-alanyl-D-alanine-diphosphoundecaprenyl-N-acetylglucosamine + UDP ⇌ N-acetylmuramoyl-L-alanyl-D-glutamyl-meso-2,6-diaminopimelyl-D-alanyl-D-alanine-diphosphoundecaprenol + UDP-N-acetyl-alpha-D-glucosamine(2-) in the intracellular. UDP-N-acetyl-D-glucosamine:undecaprenyl-diphospho-N-acetylmuramoyl-L-alanyl-gamma-D-glutamyl-meso-2,6-diaminopimeloyl-D-alanyl-D-alanine 4-beta-N-acetylglucosaminlytransferase (EC 2.4.1.227), encoded by CFSAN001992_10365 or MetaCyc_GH9O_161_MONOMER.
- UDP-N-acetyl-alpha-D-glucosamine(2-) + phosphoenolpyruvate ⇌ UDP-N-acetyl-3-O-(1-carboxylatovinyl)-alpha-D-glucosamine + phosphate in the intracellular. Phosphoenolpyruvate:UDP-N-acetyl-D-glucosamine 1-carboxyvinyl-transferase (EC 2.5.1.7), encoded by CFSAN001992_17020 or MetaCyc_GH9O_4114_MONOMER.
- H(+) + undecaprenyldiphosphonato-N-acetyl-(N-acetylglucosaminyl)muramoyl-L-alanyl-gamma-D-glutamyl-L-lysyl-D-alanyl-D-alanine + UDP ⇌ undecaprenyldiphosphonato-N-acetylmuramoyl-L-alanyl-D-gamma-glutamyl-L-lysyl-D-alanyl-D-alanine + UDP-N-acetyl-alpha-D-glucosamine(2-) in the intracellular. UDP-N-acetyl-D-glucosamine:N-acetyl-alpha-D-muramyl(oyl-L-Ala-gamma-D-Glu-L-Lys-D-Ala-D-Ala)-diphosphoundecaprenol 4-beta-N-acetylglucosaminlytransferase (EC 2.4.1.227), encoded by CFSAN001992_10365 or MetaCyc_GH9O_161_MONOMER.